One subsystem of SRR9220773.asm1 (Gibbons-Lab/2021_microbiome_course_data), a genome-scale metabolic model of an organism or community that the file does not name: 28 reactions and 31 genes.
The model file names no subsystems; reactions are grouped by the subsystem or pathway that their identifiers have in BiGG, VMH, KEGG or MetaCyc, so a group may be only a fragment of its pathway.

1. Adenylosuccinate synthase, EC 6.3.4.4
   L-Aspartate + GTP + IMP → N6-(1,2-Dicarboxyethyl)-AMP + GDP + 2 H+ + Phosphate  (cytosol)
   Genes: k141_20_1030

2. Adenylsuccinate lyase, EC 4.3.2.2
   N6-(1,2-Dicarboxyethyl)-AMP ⇌ AMP + Fumarate  (cytosol)
   Genes: k141_20_503 or k141_20_82

3. Adenylosuccinate lyase, EC 4.3.2.2
   (S)-2-[5-Amino-1-(5-phospho-D-ribosyl)imidazole-4-carboxamido]succinate ⇌ 5-Amino-1-(5-Phospho-D-ribosyl)imidazole-4-carboxamide + Fumarate  (cytosol)
   Genes: k141_20_503 or k141_20_82

4. Phosphoribosylaminoimidazolecarboxamide formyltransferase, EC 2.1.2.3
   10-Formyltetrahydrofolate + 5-Amino-1-(5-Phospho-D-ribosyl)imidazole-4-carboxamide ⇌ 5-Formamido-1-(5-phospho-D-ribosyl)imidazole-4-carboxamide + 5,6,7,8-Tetrahydrofolate  (cytosol)
   Genes: k141_20_153

5. IMP cyclohydrolase, EC 2.1.2.3, 3.5.4.10
   H2O + IMP ⇌ 5-Formamido-1-(5-phospho-D-ribosyl)imidazole-4-carboxamide  (cytosol)
   Genes: k141_20_153

6. Phosphoribosylglycinamide formyltransferase, EC 2.1.2.2
   10-Formyltetrahydrofolate + N1-(5-Phospho-D-ribosyl)glycinamide ⇌ N2-Formyl-N1-(5-phospho-D-ribosyl)glycinamide + H+ + 5,6,7,8-Tetrahydrofolate  (cytosol)
   Genes: k141_20_535 or k141_20_541 or k141_20_542

7. Phosphoribosylformylglycinamidine synthase, EC 6.3.5.3
   ATP + N2-Formyl-N1-(5-phospho-D-ribosyl)glycinamide + L-Glutamine + H2O → ADP + 2-(Formamido)-N1-(5-phospho-D-ribosyl)acetamidine + L-Glutamate + 2 H+ + Phosphate  (cytosol)
   Genes: k141_20_537

8. Phosphoribosylaminoimidazole synthase, EC 6.3.3.1
   ATP + 2-(Formamido)-N1-(5-phospho-D-ribosyl)acetamidine → ADP + 5-amino-1-(5-phospho-D-ribosyl)imidazole + H+ + Phosphate  (cytosol)
   Genes: k141_20_541 or k141_20_542

9. Phosphoribosylaminoimidazole carboxylase, EC 6.3.4.18
   5-amino-1-(5-phospho-D-ribosyl)imidazole + ATP + Bicarbonate → 5-phosphoribosyl-5-carboxyaminoimidazole + ADP + H+ + Phosphate  (cytosol)
   Genes: k141_20_551 or k141_20_552

10. Phosphoribosylaminoimidazole carboxylase (mutase rxn), EC 5.4.99.18
   5-amino-1-(5-phospho-D-ribosyl)imidazole-4-carboxylate ⇌ 5-phosphoribosyl-5-carboxyaminoimidazole  (cytosol)
   Genes: k141_20_552

11. Fumarate dependent DHORD, EC 1.3.98.1
   (S)-Dihydroorotate + Fumarate → Orotate + Succinate  (cytosol)
   Genes: k141_15_154

12. Orotate phosphoribosyltransferase, EC 2.4.2.10
   Orotidine 5'-phosphate + Diphosphate ⇌ Orotate + 5-Phospho-alpha-D-ribose 1-diphosphate  (cytosol)
   Genes: k141_20_254

13. Glutamine phosphoribosyldiphosphate amidotransferase, EC 2.4.2.14
   L-Glutamine + H2O + 5-Phospho-alpha-D-ribose 1-diphosphate → L-Glutamate + Diphosphate + 5-Phospho-beta-D-ribosylamine  (cytosol)
   Genes: k141_20_540

14. Phosphoribosylglycinamide synthase, EC 6.3.4.13
   ATP + Glycine + 5-Phospho-beta-D-ribosylamine ⇌ ADP + N1-(5-Phospho-D-ribosyl)glycinamide + H+ + Phosphate  (cytosol)
   Genes: k141_20_541 or k141_20_542

15. GAR transformylase-T, EC 2.1.2.-
   ATP + Formate + N1-(5-Phospho-D-ribosyl)glycinamide → ADP + N2-Formyl-N1-(5-phospho-D-ribosyl)glycinamide + H+ + Phosphate  (cytosol)
   Genes: k141_20_535

16. Aspartate carbamoyltransferase, EC 2.1.3.2
   L-Aspartate + Carbamoyl phosphate → N-Carbamoyl-L-aspartate + H+ + Phosphate  (cytosol)
   Genes: k141_20_260 or k141_20_523

17. Dihydroorotase, EC 3.5.2.3
   (S)-Dihydroorotate + H2O ⇌ N-Carbamoyl-L-aspartate + H+  (cytosol)
   Genes: k141_20_258 or k141_20_260

18. CTP synthase (glutamine), EC 6.3.4.2
   ATP + L-Glutamine + H2O + UTP → ADP + CTP + L-Glutamate + 2 H+ + Phosphate  (cytosol)
   Genes: k141_20_317

19. Dihydoorotic acid dehydrogenase (quinone8)
   (S)-Dihydroorotate + Ubiquinone-8 → Orotate + Ubiquinol-8  (cytosol)
   Genes: k141_15_154 or k141_20_255

20. Dihydroorotic acid (menaquinone-8)
   (S)-Dihydroorotate + Menaquinone 8 → Menaquinol 8 + Orotate  (cytosol)
   Genes: k141_15_154 or k141_20_255 or (k141_20_255 and k141_20_256)

21. Dihydoorotic acid dehydrogenase  irreversible, EC 1.3.99.11
   (S)-Dihydroorotate + O2 → Hydrogen peroxide + Orotate  (cytosol)
   Genes: k141_20_255

22. IMP dehydrogenase, EC 1.1.1.205
   H2O + IMP + NAD+ → H+ + NADH + Xanthosine 5'-phosphate  (cytosol)
   Genes: k141_20_237 or k141_20_622 or (k141_20_237 and k141_20_622)

23. GMP synthase, EC 6.3.5.2
   ATP + Ammonium + Xanthosine 5'-phosphate → AMP + GMP + 2 H+ + Diphosphate  (cytosol)
   Genes: k141_20_341 or k141_20_862

24. Guanylate kinase  GMPdATP, EC 2.7.4.8
   DATP + GMP ⇌ DADP + GDP  (cytosol)
   Genes: k141_20_521

25. GMP synthase, EC 6.3.5.2
   ATP + L-Glutamine + H2O + Xanthosine 5'-phosphate → AMP + L-Glutamate + GMP + 2 H+ + Diphosphate  (cytosol)
   Genes: k141_20_341 or k141_20_862

26. Orotidine-5'-phosphate decarboxylase, EC 4.1.1.23
   H+ + Orotidine 5'-phosphate → CO2 + UMP  (cytosol)
   Genes: k141_20_254 or k141_20_257 or k141_20_522

27. Phosphoribosylaminoimidazolesuccinocarboxamide synthase, EC 6.3.2.6
   5-amino-1-(5-phospho-D-ribosyl)imidazole-4-carboxylate + L-Aspartate + ATP → (S)-2-[5-Amino-1-(5-phospho-D-ribosyl)imidazole-4-carboxamido]succinate + ADP + H+ + Phosphate  (cytosol)
   Genes: k141_20_536

28. YUMP synthetase
   Alpha-D-Ribose 5-phosphate + Uracil ⇌ H2O + Pseudouridine 5 phosphate  (cytosol)
   Genes: k141_20_156 or k141_20_600 or k141_20_722 or k141_22_117 or (k141_20_156 and k141_22_117)

Genes: k141_20_503, k141_20_82, k141_20_1030, k141_20_153, k141_20_551, k141_20_552, k141_20_260, k141_20_523, k141_20_317, k141_15_154, k141_20_255, k141_20_256, k141_20_258, k141_20_535, k141_20_541, k141_20_542, k141_20_521, k141_20_540, k141_20_341, k141_20_862, k141_20_237, k141_20_622, k141_20_254, k141_20_257, k141_20_522, k141_20_536, k141_20_537, k141_20_156, k141_20_600, k141_20_722, k141_22_117

Subsystem: Purine and Pyrimidine Biosynthesis